model_modified (SysBioChalmers/EnzymeConstrained_humanModels): Estrogen metabolism
Organism: Homo sapiens
52 reactions and 28 genes.

1. Unspecific Monooxygenase (HMR_2029), EC 1.14.14.1
   2 H+ + O2 + testosterone -> 19-hydroxytestosterone + H2O  (cytosol)
   Genes: CYP3A5 or CYP2E1 or CYP1B1 or CYP2U1 or CYP4F11 or CYP3A7-CYP3A51P

2. HMR_2030, EC 1.14.14.1
   19-hydroxytestosterone + 2 H+ + O2 -> 19-oxo-testosterone + 2 H2O  (cytosol)
   Genes: CYP3A5 or CYP2E1 or CYP1B1 or CYP2U1 or CYP4F11 or CYP3A7-CYP3A51P

3. HMR_2031, EC 1.14.14.1
   19-oxo-testosterone + 2 H+ + O2 -> estradiol-17beta + formate + H2O  (cytosol)
   Genes: CYP3A5 or CYP2E1 or CYP1B1 or CYP2U1 or CYP4F11 or CYP3A7-CYP3A51P

4. HMR_2042, EC 1.14.14.1
   estradiol-17beta + H+ + NADPH + O2 -> 2-hydroxyestradiol-17beta + H2O + NADP+  (cytosol)
   Genes: CYP3A5 or CYP2E1 or CYP1B1 or CYP2U1 or CYP4F11
   Evidence: PMID 9380738

5. HMR_2044, EC 2.1.1.6
   2-hydroxy-3-methoxy-17beta-estradiol + H+ + SAH <-> 2-hydroxyestradiol-17beta + SAM  (cytosol)
   Genes: COMT or LRRC51 or TOMT
   Evidence: PMID 9380738, 11559542

6. HMR_2045, EC 2.1.1.6
   2-hydroxyestradiol-17beta + SAM <-> 2-methoxyestradiol-17beta + H+ + SAH  (cytosol)
   Genes: COMT or LRRC51 or TOMT
   Evidence: PMID 11559542

7. HMR_2099, EC 1.11.1.7, 1.11.1.8, 1.11.2.2
   17beta-estradiol-2,3-semiquinone + 2 H+ + H2O <-> 2-hydroxyestradiol-17beta + H2O2  (cytosol)
   Genes: PRDX6

8. HMR_2032, EC 1.14.14.1
   4-androstene-3,17-dione + 2 H+ + O2 -> 19-hydroxyandrostenedione + H2O  (cytosol)
   Genes: CYP3A5 or CYP2E1 or CYP1B1 or CYP2U1 or CYP4F11 or CYP3A7-CYP3A51P

9. HMR_2033, EC 1.14.14.1
   19-hydroxyandrostenedione + 2 H+ + O2 -> 19-oxoandrostenedione + 2 H2O  (cytosol)
   Genes: CYP3A5 or CYP2E1 or CYP1B1 or CYP2U1 or CYP4F11 or CYP3A7-CYP3A51P

10. HMR_2034, EC 1.14.14.1
   19-oxoandrostenedione + 2 H+ + O2 -> estrone + formate + H2O  (cytosol)
   Genes: CYP3A5 or CYP2E1 or CYP1B1 or CYP2U1 or CYP4F11 or CYP3A7-CYP3A51P

11. HMR_2036, EC 1.1.1.62
   estrone + H+ + NADPH -> estradiol-17beta + NADP+  (cytosol)
   Genes: HSD17B7 or HSD17B12 or HSD17B11 or HSD17B8
   Evidence: PMID 19027824

12. HMR_2053, EC 1.14.14.1
   estrone + H+ + NADPH + O2 -> 16alpha-hydroxyestrone + H2O + NADP+  (cytosol)
   Genes: CYP3A5 or CYP2E1 or CYP1B1 or CYP2U1 or CYP4F11
   Evidence: PMID 12038704, 10337002

13. HMR_2055, EC 1.14.13.67
   estrone + H+ + NADPH + O2 -> 2-hydroxyestrone + H2O + NADP+  (cytosol)
   Genes: CYP3A4
   Evidence: PMID 9380738, 1449532

14. HMR_2058, EC 2.1.1.6
   2-hydroxyestrone + SAM <-> 2-methoxyestrone + H+ + SAH  (cytosol)
   Genes: COMT or LRRC51 or TOMT
   Evidence: PMID 11559542, 9380738

15. HMR_2060, EC 2.1.1.6
   2-hydroxy-3-methoxyestrone + H+ + SAH <-> 2-hydroxyestrone + SAM  (cytosol)
   Genes: COMT or LRRC51 or TOMT
   Evidence: PMID 9380738, 11559542

16. HMR_2061, EC 1.11.1.7, 1.11.1.8, 1.11.2.2
   2-hydroxyestrone + H2O2 <-> estrone-2,3-semiquinone + 2 H+ + H2O  (cytosol)
   Genes: PRDX6

17. HMR_2038, EC 3.1.6.1, 3.1.6.2
   estrone 3-sulfate + H2O -> estrone + H+ + sulfate  (cytosol)
   Genes: ARSD or STS or ARSL

18. HMR_2043, EC 1.14.14.1
   estradiol-17beta + H+ + NADPH + O2 -> 2-hydroxyestradiol-17beta + H2O + NADP+  (endoplasmic reticulum)
   Genes: CYP3A5 or CYP2E1 or CYP1B1 or CYP2U1 or CYP4F11
   Evidence: PMID 9380738

19. HMR_2052, EC 2.1.1.6
   4-hydroxyestrone + SAM <-> 4-methoxyestrone + H+ + SAH  (cytosol)
   Genes: COMT or LRRC51 or TOMT
   Evidence: PMID 9380738, 11559542

20. HMR_2054, EC 1.14.14.1
   estrone + H+ + NADPH + O2 -> 16alpha-hydroxyestrone + H2O + NADP+  (endoplasmic reticulum)
   Genes: CYP3A5 or CYP2E1 or CYP1B1 or CYP2U1 or CYP4F11
   Evidence: PMID 12038704, 10337002

21. HMR_2059, EC 2.1.1.6
   2-hydroxyestrone + SAM <-> 2-methoxyestrone + H+ + SAH  (endoplasmic reticulum)
   Genes: COMT or LRRC51 or TOMT
   Evidence: PMID 11559542, 9380738

22. HMR_2063, EC 1.11.1.7, 1.11.1.8, 1.11.2.2
   2-hydroxyestrone + H2O2 <-> estrone-2,3-semiquinone + 2 H+ + H2O  (endoplasmic reticulum)
   Genes: PRDX6

23. HMR_2068, EC 2.5.1.18
   2-hydroxyestrone-1-S-glutathione <-> estrone-2,3-quinone + GSH  (cytosol)
   Genes: MGST1 or GSTP1 or MGST2 or GSTZ1 or GSTM3 or MGST3 or GSTO1 or GSTM4 or GSTA4 or GSTK1
   Evidence: PMID 9380738, 12119004

24. HMR_2072, EC 2.5.1.18
   2-hydroxyestrone-4-S-glutathione <-> estrone-2,3-quinone + GSH  (cytosol)
   Genes: MGST1 or GSTP1 or MGST2 or GSTZ1 or GSTM3 or MGST3 or GSTO1 or GSTM4 or GSTA4 or GSTK1
   Evidence: PMID 9380738

25. HMR_2083, EC 2.5.1.18
   4-hydroxyestrone-2-S-glutathione <-> estrone-3,4-quinone + GSH  (cytosol)
   Genes: MGST1 or GSTP1 or MGST2 or GSTZ1 or GSTM3 or MGST3 or GSTO1 or GSTM4 or GSTA4 or GSTK1
   Evidence: PMID 9380738, 12119004

26. HMR_2095, EC 2.5.1.18
   17beta-estradiol-3,4-quinone + GSH <-> 4-hydroxy-17beta-estradiol-2-S-glutathione  (cytosol)
   Genes: MGST1 or GSTP1 or MGST2 or GSTZ1 or GSTM3 or MGST3 or GSTO1 or GSTM4 or GSTA4 or GSTK1
   Evidence: PMID 12119004, 9380738

27. HMR_2106, EC 2.5.1.18
   17beta-estradiol-2,3-quinone + GSH <-> 2-hydroxy-17beta-estradiol-4-S-glutathione  (cytosol)
   Genes: MGST1 or GSTP1 or MGST2 or GSTZ1 or GSTM3 or MGST3 or GSTO1 or GSTM4 or GSTA4 or GSTK1
   Evidence: PMID 9705753

28. HMR_2110, EC 2.5.1.18
   17beta-estradiol-2,3-quinone + GSH <-> 2-hydroxy-17beta-estradiol-1-S-glutathione  (cytosol)
   Genes: MGST1 or GSTP1 or MGST2 or GSTZ1 or GSTM3 or MGST3 or GSTO1 or GSTM4 or GSTA4 or GSTK1
   Evidence: PMID 9380738

29. HMR_2069, EC 2.5.1.18
   2-hydroxyestrone-1-S-glutathione <-> estrone-2,3-quinone + GSH  (mitochondria)
   Genes: MGST1 or GSTP1 or MGST2 or GSTZ1 or GSTM3 or MGST3 or GSTO1 or GSTM4 or GSTA4 or GSTK1
   Evidence: PMID 9380738, 12119004

30. HMR_2073, EC 2.5.1.18
   2-hydroxyestrone-4-S-glutathione <-> estrone-2,3-quinone + GSH  (mitochondria)
   Genes: MGST1 or GSTP1 or MGST2 or GSTZ1 or GSTM3 or MGST3 or GSTO1 or GSTM4 or GSTA4 or GSTK1
   Evidence: PMID 9380738

31. HMR_2084, EC 2.5.1.18
   4-hydroxyestrone-2-S-glutathione <-> estrone-3,4-quinone + GSH  (mitochondria)
   Genes: MGST1 or GSTP1 or MGST2 or GSTZ1 or GSTM3 or MGST3 or GSTO1 or GSTM4 or GSTA4 or GSTK1
   Evidence: PMID 9380738, 12119004

32. HMR_2096, EC 2.5.1.18
   17beta-estradiol-3,4-quinone + GSH <-> 4-hydroxy-17beta-estradiol-2-S-glutathione  (mitochondria)
   Genes: MGST1 or GSTP1 or MGST2 or GSTZ1 or GSTM3 or MGST3 or GSTO1 or GSTM4 or GSTA4 or GSTK1
   Evidence: PMID 12119004, 9380738

33. HMR_2107, EC 2.5.1.18
   17beta-estradiol-2,3-quinone + GSH <-> 2-hydroxy-17beta-estradiol-4-S-glutathione  (mitochondria)
   Genes: MGST1 or GSTP1 or MGST2 or GSTZ1 or GSTM3 or MGST3 or GSTO1 or GSTM4 or GSTA4 or GSTK1
   Evidence: PMID 9705753

34. HMR_2111, EC 2.5.1.18
   17beta-estradiol-2,3-quinone + GSH <-> 2-hydroxy-17beta-estradiol-1-S-glutathione  (mitochondria)
   Genes: MGST1 or GSTP1 or MGST2 or GSTZ1 or GSTM3 or MGST3 or GSTO1 or GSTM4 or GSTA4 or GSTK1
   Evidence: PMID 9380738

35. HMR_2070, EC 2.5.1.18
   2-hydroxyestrone-1-S-glutathione <-> estrone-2,3-quinone + GSH  (endoplasmic reticulum)
   Genes: MGST1 or GSTP1 or MGST2 or GSTZ1 or GSTM3 or MGST3 or GSTO1 or GSTM4 or GSTA4 or GSTK1
   Evidence: PMID 9380738, 12119004

36. HMR_2074, EC 2.5.1.18
   2-hydroxyestrone-4-S-glutathione <-> estrone-2,3-quinone + GSH  (endoplasmic reticulum)
   Genes: MGST1 or GSTP1 or MGST2 or GSTZ1 or GSTM3 or MGST3 or GSTO1 or GSTM4 or GSTA4 or GSTK1
   Evidence: PMID 9380738

37. HMR_2085, EC 2.5.1.18
   4-hydroxyestrone-2-S-glutathione <-> estrone-3,4-quinone + GSH  (endoplasmic reticulum)
   Genes: MGST1 or GSTP1 or MGST2 or GSTZ1 or GSTM3 or MGST3 or GSTO1 or GSTM4 or GSTA4 or GSTK1
   Evidence: PMID 9380738, 12119004

38. HMR_2097, EC 2.5.1.18
   17beta-estradiol-3,4-quinone + GSH <-> 4-hydroxy-17beta-estradiol-2-S-glutathione  (endoplasmic reticulum)
   Genes: MGST1 or GSTP1 or MGST2 or GSTZ1 or GSTM3 or MGST3 or GSTO1 or GSTM4 or GSTA4 or GSTK1
   Evidence: PMID 12119004, 9380738

39. HMR_2108, EC 2.5.1.18
   17beta-estradiol-2,3-quinone + GSH <-> 2-hydroxy-17beta-estradiol-4-S-glutathione  (endoplasmic reticulum)
   Genes: MGST1 or GSTP1 or MGST2 or GSTZ1 or GSTM3 or MGST3 or GSTO1 or GSTM4 or GSTA4 or GSTK1
   Evidence: PMID 9705753

40. HMR_2112, EC 2.5.1.18
   17beta-estradiol-2,3-quinone + GSH <-> 2-hydroxy-17beta-estradiol-1-S-glutathione  (endoplasmic reticulum)
   Genes: MGST1 or GSTP1 or MGST2 or GSTZ1 or GSTM3 or MGST3 or GSTO1 or GSTM4 or GSTA4 or GSTK1
   Evidence: PMID 9380738

41. HMR_2071, EC 2.5.1.18
   2-hydroxyestrone-1-S-glutathione <-> estrone-2,3-quinone + GSH  (peroxisome)
   Genes: MGST1 or GSTP1 or MGST2 or GSTZ1 or GSTM3 or MGST3 or GSTO1 or GSTM4 or GSTA4 or GSTK1
   Evidence: PMID 9380738, 12119004

42. HMR_2075, EC 2.5.1.18
   2-hydroxyestrone-4-S-glutathione <-> estrone-2,3-quinone + GSH  (peroxisome)
   Genes: MGST1 or GSTP1 or MGST2 or GSTZ1 or GSTM3 or MGST3 or GSTO1 or GSTM4 or GSTA4 or GSTK1
   Evidence: PMID 9380738

43. HMR_2086, EC 2.5.1.18
   4-hydroxyestrone-2-S-glutathione <-> estrone-3,4-quinone + GSH  (peroxisome)
   Genes: MGST1 or GSTP1 or MGST2 or GSTZ1 or GSTM3 or MGST3 or GSTO1 or GSTM4 or GSTA4 or GSTK1
   Evidence: PMID 9380738, 12119004

44. HMR_2098, EC 2.5.1.18
   17beta-estradiol-3,4-quinone + GSH <-> 4-hydroxy-17beta-estradiol-2-S-glutathione  (peroxisome)
   Genes: MGST1 or GSTP1 or MGST2 or GSTZ1 or GSTM3 or MGST3 or GSTO1 or GSTM4 or GSTA4 or GSTK1
   Evidence: PMID 12119004, 9380738

45. HMR_2109, EC 2.5.1.18
   17beta-estradiol-2,3-quinone + GSH <-> 2-hydroxy-17beta-estradiol-4-S-glutathione  (peroxisome)
   Genes: MGST1 or GSTP1 or MGST2 or GSTZ1 or GSTM3 or MGST3 or GSTO1 or GSTM4 or GSTA4 or GSTK1
   Evidence: PMID 9705753

46. HMR_2113, EC 2.5.1.18
   17beta-estradiol-2,3-quinone + GSH <-> 2-hydroxy-17beta-estradiol-1-S-glutathione  (peroxisome)
   Genes: MGST1 or GSTP1 or MGST2 or GSTZ1 or GSTM3 or MGST3 or GSTO1 or GSTM4 or GSTA4 or GSTK1
   Evidence: PMID 9380738

47. HMR_2076, EC 1.11.1.7, 1.11.1.8, 1.11.2.2
   4-hydroxyestrone + H2O2 <-> estrone-3,4-semiquinone + 2 H+ + H2O  (cytosol)
   Genes: PRDX6

48. HMR_2078, EC 1.11.1.7, 1.11.1.8, 1.11.2.2
   4-hydroxyestrone + H2O2 <-> estrone-3,4-semiquinone + 2 H+ + H2O  (endoplasmic reticulum)
   Genes: PRDX6

49. Peroxidase (HMR_2088), EC 1.11.1.7, 1.11.1.8, 1.11.2.2
   17beta-estradiol-3,4-semiquinone + 2 H2O <-> 4-hydroxy-17beta-estradiol + H2O2  (cytosol)
   Genes: PRDX6

50. HMR_2048, EC 2.1.1.6
   4-hydroxy-17beta-estradiol + SAM <-> 4-methoxy-17beta-estradiol + H+ + SAH  (cytosol)
   Genes: COMT or LRRC51 or TOMT
   Evidence: PMID 9380738, 11559542

51. Peroxidase (HMR_2089), EC 1.11.1.7, 1.11.1.8, 1.11.2.2
   17beta-estradiol-3,4-semiquinone + 2 H2O <-> 4-hydroxy-17beta-estradiol + H2O2  (lysosome)
   Genes: PRDX6

52. HMR_2100, EC 1.11.1.7, 1.11.1.8, 1.11.2.2
   17beta-estradiol-2,3-semiquinone + 2 H+ + H2O <-> 2-hydroxyestradiol-17beta + H2O2  (lysosome)
   Genes: PRDX6

Genes: CYP3A5, CYP2E1, CYP1B1, CYP2U1, CYP4F11, CYP3A7-CYP3A51P, HSD17B7, HSD17B12, HSD17B11, HSD17B8, ARSD, STS, ARSL, COMT, LRRC51, TOMT, CYP3A4, PRDX6, MGST1, GSTP1, MGST2, GSTZ1, GSTM3, MGST3, GSTO1, GSTM4, GSTA4, GSTK1